AGORA2 Staphylococcus aureus M0900: Fatty acid synthesis
Organism: Staphylococcus aureus M0900
124 reactions and 11 genes.

1. 2-methylpropionyl-ACPmalonyl-[acyl-carrier-protein] C-acyltransferase (decarboxylating) (3OAS2M3), EC 2.3.1.41
   2-methylpropionyl-ACP,isobutyryl-ACP + proton + Malonyl-[acyl-carrier protein] -> 4-methyl-3-oxo-pentanoyl-ACP + acyl carrier protein + Carbon dioxide  (cytosol)
   Genes: B469_RS08480 and B469_RS08485

2. 4-methyl-3-oxo-pentanoyl-ACPNADP+ oxidoreductase (3OAR4M5), EC 1.1.1.100
   4-methyl-3-oxo-pentanoyl-ACP + proton + Nicotinamide adenine dinucleotide phosphate - reduced <-> 4-methyl-3-hydroxy-pentanoyl-ACP + Nicotinamide adenine dinucleotide phosphate  (cytosol)
   Genes: B469_RS09920

3. 3-methylbutanoyl-ACPmalonyl-[acyl-carrier-protein] C-acyltransferase (decarboxylating) (3OAS3M4), EC 2.3.1.41
   3-methylbutanoyl-ACP,isovaleryl-ACP + proton + Malonyl-[acyl-carrier protein] -> 5-methyl-3-oxo-hexanoyl-ACP + acyl carrier protein + Carbon dioxide  (cytosol)
   Genes: B469_RS08485 and B469_RS08480

4. 5-methyl-3-oxo-hexanoyl-ACPNADP+ oxidoreductase (3OAR5M6), EC 1.1.1.100
   5-methyl-3-oxo-hexanoyl-ACP + proton + Nicotinamide adenine dinucleotide phosphate - reduced <-> 5-methyl-3-hydroxy-hexanoyl-ACP + Nicotinamide adenine dinucleotide phosphate  (cytosol)
   Genes: B469_RS09920

5. 5-methyl-3-hydroxy-hexanoyl-ACP hydro-lyase (3HAD5M6), EC 4.2.1.59
   5-methyl-3-hydroxy-hexanoyl-ACP -> 5-methyl-trans-hex-2-enoyl-ACP + Water  (cytosol)

6. 5-methyl-trans-hex-2-enoyl-ACPNAD+ oxidoreductase (A-specific) (EAR5M6x), EC 1.3.1.9
   5-methyl-trans-hex-2-enoyl-ACP + proton + Nicotinamide adenine dinucleotide - reduced -> 5-methyl-hexanoyl-ACP + Nicotinamide adenine dinucleotide  (cytosol)
   Genes: B469_RS08615

7. 5-methyl-hexanoyl-ACPmalonyl-[acyl-carrier-protein] C-acyltransferase (decarboxylating) (3OAS5M6), EC 2.3.1.41
   5-methyl-hexanoyl-ACP + proton + Malonyl-[acyl-carrier protein] -> 7-methyl-3-oxo-octanoyl-ACP + acyl carrier protein + Carbon dioxide  (cytosol)
   Genes: B469_RS08485 and B469_RS08480

8. 7-methyl-3-oxo-octanoyl-ACPNADP+ oxidoreductase (3OAR7M8), EC 1.1.1.100
   7-methyl-3-oxo-octanoyl-ACP + proton + Nicotinamide adenine dinucleotide phosphate - reduced <-> 7-methyl-3-hydroxy-octanoyl-ACP + Nicotinamide adenine dinucleotide phosphate  (cytosol)
   Genes: B469_RS09920

9. 7-methyl-3-hydroxy-octanoyl-ACP hydro-lyase (3HAD7M8), EC 4.2.1.59
   7-methyl-3-hydroxy-octanoyl-ACP -> 7-methyl-trans-oct-2-enoyl-ACP + Water  (cytosol)

10. 7-methyl-trans-oct-2-enoyl-ACPNAD+ oxidoreductase (A-specific) (EAR7M8x), EC 1.3.1.9
   7-methyl-trans-oct-2-enoyl-ACP + proton + Nicotinamide adenine dinucleotide - reduced -> 7-methyl-octanoyl-ACP + Nicotinamide adenine dinucleotide  (cytosol)
   Genes: B469_RS08615

11. 7-methyl-octanoyl-ACPmalonyl-[acyl-carrier-protein] C-acyltransferase (decarboxylating) (3OAS7M8), EC 2.3.1.41
   7-methyl-octanoyl-ACP + proton + Malonyl-[acyl-carrier protein] -> 9-methyl-3-oxo-decanoyl-ACP + acyl carrier protein + Carbon dioxide  (cytosol)
   Genes: B469_RS08485 and B469_RS08480

12. 9-methyl-3-oxo-decanoyl-ACPNADP+ oxidoreductase (3OAR9M10), EC 1.1.1.100
   9-methyl-3-oxo-decanoyl-ACP + proton + Nicotinamide adenine dinucleotide phosphate - reduced <-> 9-methyl-3-hydroxy-decanoyl-ACP + Nicotinamide adenine dinucleotide phosphate  (cytosol)
   Genes: B469_RS09920

13. 9-methyl-3-hydroxy-decanoyl-ACP hydro-lyase (3HAD9M10), EC 4.2.1.59
   9-methyl-3-hydroxy-decanoyl-ACP -> 9-methyl-trans-dec-2-enoyl-ACP + Water  (cytosol)

14. 9-methyl-trans-dec-2-enoyl-ACPNAD+ oxidoreductase (A-specific) (EAR9M10x), EC 1.3.1.9
   9-methyl-trans-dec-2-enoyl-ACP + proton + Nicotinamide adenine dinucleotide - reduced -> 9-methyl-decanoyl-ACP + Nicotinamide adenine dinucleotide  (cytosol)
   Genes: B469_RS08615

15. 9-methyl-decanoyl-ACPmalonyl-[acyl-carrier-protein] C-acyltransferase (decarboxylating) (3OAS9M10), EC 2.3.1.41
   9-methyl-decanoyl-ACP + proton + Malonyl-[acyl-carrier protein] -> 11-methyl-3-oxo-dodecanoyl-ACP + acyl carrier protein + Carbon dioxide  (cytosol)
   Genes: B469_RS08480 and B469_RS08485

16. 11-methyl-3-oxo-dodecanoyl-ACPNADP+ oxidoreductase (3OAR11M12), EC 1.1.1.100
   11-methyl-3-oxo-dodecanoyl-ACP + proton + Nicotinamide adenine dinucleotide phosphate - reduced <-> 11-methyl-3-hydroxy-dodecanoyl-ACP + Nicotinamide adenine dinucleotide phosphate  (cytosol)
   Genes: B469_RS09920

17. 11-methyl-3-hydroxy-dodecanoyl-ACP hydro-lyase (3HAD11M12), EC 4.2.1.59
   11-methyl-3-hydroxy-dodecanoyl-ACP -> 11-methyl-trans-dodec-2-enoyl-ACP + Water  (cytosol)

18. 11-methyl-trans-dodec-2-enoyl-ACPNAD+ oxidoreductase (A-specific) (EAR11M12x), EC 1.3.1.9
   11-methyl-trans-dodec-2-enoyl-ACP + proton + Nicotinamide adenine dinucleotide - reduced -> 11-methyl-dodecanoyl-ACP + Nicotinamide adenine dinucleotide  (cytosol)
   Genes: B469_RS08615

19. 11-methyl-dodecanoyl-ACPmalonyl-[acyl-carrier-protein] C-acyltransferase (decarboxylating) (3OAS11M12), EC 2.3.1.41
   11-methyl-dodecanoyl-ACP + proton + Malonyl-[acyl-carrier protein] -> 13-methyl-3-oxo-tetra-decanoyl-ACP + acyl carrier protein + Carbon dioxide  (cytosol)
   Genes: B469_RS08480 and B469_RS08485

20. 13-methyl-3-oxo-tetra-decanoyl-ACPNADP+ oxidoreductase (3OAR13M14), EC 1.1.1.100
   13-methyl-3-oxo-tetra-decanoyl-ACP + proton + Nicotinamide adenine dinucleotide phosphate - reduced <-> 13-methyl-3-hydroxy-tetra-decanoyl-ACP + Nicotinamide adenine dinucleotide phosphate  (cytosol)
   Genes: B469_RS09920

21. 13-methyl-3-hydroxy-tetra-decanoyl-ACP hydro-lyase (3HAD13M14), EC 4.2.1.59
   13-methyl-3-hydroxy-tetra-decanoyl-ACP -> 13-methyl-trans-tetra-dec-2-enoyl-ACP + Water  (cytosol)

22. 13-methyl-trans-tetra-dec-2-enoyl-ACPNAD+ oxidoreductase (A-specific) (EAR13M14x), EC 1.3.1.9
   13-methyl-trans-tetra-dec-2-enoyl-ACP + proton + Nicotinamide adenine dinucleotide - reduced -> 13-methyl-tetra-decanoyl-ACP + Nicotinamide adenine dinucleotide  (cytosol)
   Genes: B469_RS08615

23. 13-methyl-tetra-decanoyl-ACPmalonyl-[acyl-carrier-protein] C-acyltransferase (decarboxylating) (3OAS13M14), EC 2.3.1.41
   13-methyl-tetra-decanoyl-ACP + proton + Malonyl-[acyl-carrier protein] -> 15-methyl-3-oxo-hexa-decanoyl-ACP + acyl carrier protein + Carbon dioxide  (cytosol)
   Genes: B469_RS08480 and B469_RS08485

24. 15-methyl-3-oxo-hexa-decanoyl-ACPNADP+ oxidoreductase (3OAR15M16), EC 1.1.1.100
   15-methyl-3-oxo-hexa-decanoyl-ACP + proton + Nicotinamide adenine dinucleotide phosphate - reduced <-> 15-methyl-3-hydroxy-hexa-decanoyl-ACP + Nicotinamide adenine dinucleotide phosphate  (cytosol)
   Genes: B469_RS09920

25. 15-methyl-3-hydroxy-hexa-decanoyl-ACP hydro-lyase (3HAD15M16), EC 4.2.1.59
   15-methyl-3-hydroxy-hexa-decanoyl-ACP -> 15-methyl-trans-hexa-dec-2-enoyl-ACP + Water  (cytosol)

26. 15-methyl-trans-hexa-dec-2-enoyl-ACPNAD+ oxidoreductase (A-specific) (EAR15M16x), EC 1.3.1.9
   15-methyl-trans-hexa-dec-2-enoyl-ACP + proton + Nicotinamide adenine dinucleotide - reduced -> 15-methyl-hexa-decanoyl-ACP + Nicotinamide adenine dinucleotide  (cytosol)
   Genes: B469_RS08615

27. 4-methyl-3-oxo-hexanoyl-ACPmalonyl-[acyl-carrier-protein] C-acyltransferase (decarboxylating) (3OAS4M3O6), EC 2.3.1.41
   2-methylbutanoyl-ACP,2-methylbutyryl-ACP + proton + Malonyl-[acyl-carrier protein] -> 4-methyl-3-oxo-hexanoyl-ACP + acyl carrier protein + Carbon dioxide  (cytosol)
   Genes: B469_RS08485 and B469_RS08480

28. 4-methyl-3-oxo-hexanoyl-ACPNADP+ oxidoreductase (3OAR4M6), EC 1.1.1.100
   4-methyl-3-oxo-hexanoyl-ACP + proton + Nicotinamide adenine dinucleotide phosphate - reduced <-> 4-methyl-3-hydroxy-hexanoyl-ACP + Nicotinamide adenine dinucleotide phosphate  (cytosol)
   Genes: B469_RS09920

29. 4-methyl-3-hydroxy-hexanoyl-ACP hydro-lyase (3HAD4M6), EC 4.2.1.59
   4-methyl-3-hydroxy-hexanoyl-ACP -> 4-methyl-trans-hex-2-enoyl-ACP + Water  (cytosol)

30. 4-methyl-trans-hex-2-enoyl-ACPNAD+ oxidoreductase (A-specific) (EAR4M6x), EC 1.3.1.9
   4-methyl-trans-hex-2-enoyl-ACP + proton + Nicotinamide adenine dinucleotide - reduced -> 4-methyl-hexanoyl-ACP + Nicotinamide adenine dinucleotide  (cytosol)
   Genes: B469_RS08615

31. 4-methyl-hexanoyl-ACPmalonyl-[acyl-carrier-protein] C-acyltransferase (decarboxylating) (3OAS4M6), EC 2.3.1.41
   4-methyl-hexanoyl-ACP + proton + Malonyl-[acyl-carrier protein] -> 6-methyl-3-oxo-octanoyl-ACP + acyl carrier protein + Carbon dioxide  (cytosol)
   Genes: B469_RS08480 and B469_RS08485

32. 6-methyl-3-oxo-octanoyl-ACPNADP+ oxidoreductase (3OAR6M8), EC 1.1.1.100
   6-methyl-3-oxo-octanoyl-ACP + proton + Nicotinamide adenine dinucleotide phosphate - reduced <-> 6-methyl-3-hydroxy-octanoyl-ACP + Nicotinamide adenine dinucleotide phosphate  (cytosol)
   Genes: B469_RS09920

33. 6-methyl-3-hydroxy-octanoyl-ACP hydro-lyase (3HAD6M8), EC 4.2.1.59
   6-methyl-3-hydroxy-octanoyl-ACP -> 6-methyl-trans-oct-2-enoyl-ACP + Water  (cytosol)

34. 6-methyl-trans-oct-2-enoyl-ACPNAD+ oxidoreductase (A-specific) (EAR6M8x), EC 1.3.1.9
   6-methyl-trans-oct-2-enoyl-ACP + proton + Nicotinamide adenine dinucleotide - reduced -> 6-methyl-octanoyl-ACP + Nicotinamide adenine dinucleotide  (cytosol)
   Genes: B469_RS08615

35. 6-methyl-octanoyl-ACPmalonyl-[acyl-carrier-protein] C-acyltransferase (decarboxylating) (3OAS6M8), EC 2.3.1.41
   6-methyl-octanoyl-ACP + proton + Malonyl-[acyl-carrier protein] -> 8-methyl-3-oxo-decanoyl-ACP + acyl carrier protein + Carbon dioxide  (cytosol)
   Genes: B469_RS08480 and B469_RS08485

36. 8-methyl-3-oxo-decanoyl-ACPNADP+ oxidoreductase (3OAR8M10), EC 1.1.1.100
   8-methyl-3-oxo-decanoyl-ACP + proton + Nicotinamide adenine dinucleotide phosphate - reduced <-> 8-methyl-3-hydroxy-decanoyl-ACP + Nicotinamide adenine dinucleotide phosphate  (cytosol)
   Genes: B469_RS09920

37. 8-methyl-3-hydroxy-decanoyl-ACP hydro-lyase (3HAD8M10), EC 4.2.1.59
   8-methyl-3-hydroxy-decanoyl-ACP -> 8-methyl-trans-dec-2-enoyl-ACP + Water  (cytosol)

38. 8-methyl-trans-dec-2-enoyl-ACPNAD+ oxidoreductase (A-specific) (EAR8M10x), EC 1.3.1.9
   8-methyl-trans-dec-2-enoyl-ACP + proton + Nicotinamide adenine dinucleotide - reduced -> 8-methyl-decanoyl-ACP + Nicotinamide adenine dinucleotide  (cytosol)
   Genes: B469_RS08615

39. 8-methyl-decanoyl-ACPmalonyl-[acyl-carrier-protein] C-acyltransferase (decarboxylating) (3OAS8M10), EC 2.3.1.41
   8-methyl-decanoyl-ACP + proton + Malonyl-[acyl-carrier protein] -> 10-methyl-3-oxo-dodecanoyl-ACP + acyl carrier protein + Carbon dioxide  (cytosol)
   Genes: B469_RS08485 and B469_RS08480

40. 10-methyl-3-oxo-dodecanoyl-ACPNADP+ oxidoreductase (3OAR10M12), EC 1.1.1.100
   10-methyl-3-oxo-dodecanoyl-ACP + proton + Nicotinamide adenine dinucleotide phosphate - reduced <-> 10-methyl-3-hydroxy-dodecanoyl-ACP + Nicotinamide adenine dinucleotide phosphate  (cytosol)
   Genes: B469_RS09920

41. 10-methyl-3-hydroxy-dodecanoyl-ACP hydro-lyase (3HAD10M12), EC 4.2.1.59
   10-methyl-3-hydroxy-dodecanoyl-ACP -> 10-methyl-trans-dodec-2-enoyl-ACP + Water  (cytosol)

42. 10-methyl-trans-dodec-2-enoyl-ACPNAD+ oxidoreductase (A-specific) (EAR10M12x), EC 1.3.1.9
   10-methyl-trans-dodec-2-enoyl-ACP + proton + Nicotinamide adenine dinucleotide - reduced -> 10-methyl-dodecanoyl-ACP + Nicotinamide adenine dinucleotide  (cytosol)
   Genes: B469_RS08615

43. 10-methyl-dodecanoyl-ACPmalonyl-[acyl-carrier-protein] C-acyltransferase (decarboxylating) (3OAS10M12), EC 2.3.1.41
   10-methyl-dodecanoyl-ACP + proton + Malonyl-[acyl-carrier protein] -> 12-methyl-3-oxo-tetra-decanoyl-ACP + acyl carrier protein + Carbon dioxide  (cytosol)
   Genes: B469_RS08480 and B469_RS08485

44. 12-methyl-3-oxo-tetra-decanoyl-ACPNADP+ oxidoreductase (3OAR12M14), EC 1.1.1.100
   12-methyl-3-oxo-tetra-decanoyl-ACP + proton + Nicotinamide adenine dinucleotide phosphate - reduced <-> 12-methyl-3-hydroxy-tetra-decanoyl-ACP + Nicotinamide adenine dinucleotide phosphate  (cytosol)
   Genes: B469_RS09920

45. 12-methyl-3-hydroxy-tetra-decanoyl-ACP hydro-lyase (3HAD12M14), EC 4.2.1.59
   12-methyl-3-hydroxy-tetra-decanoyl-ACP -> 12-methyl-trans-tetra-dec-2-enoyl-ACP + Water  (cytosol)

46. 12-methyl-trans-tetra-dec-2-enoyl-ACPNAD+ oxidoreductase (A-specific) (EAR12M14x), EC 1.3.1.9
   12-methyl-trans-tetra-dec-2-enoyl-ACP + proton + Nicotinamide adenine dinucleotide - reduced -> 12-methyl-tetra-decanoyl-ACP + Nicotinamide adenine dinucleotide  (cytosol)
   Genes: B469_RS08615

47. 12-methyl-tetra-decanoyl-ACPmalonyl-[acyl-carrier-protein] C-acyltransferase (decarboxylating) (3OAS12M14), EC 2.3.1.41
   12-methyl-tetra-decanoyl-ACP + proton + Malonyl-[acyl-carrier protein] -> 14-methyl-3-oxo-hexa-decanoyl-ACP + acyl carrier protein + Carbon dioxide  (cytosol)
   Genes: B469_RS08480 and B469_RS08485

48. 14-methyl-3-oxo-hexa-decanoyl-ACPNADP+ oxidoreductase (3OAR14M16), EC 1.1.1.100
   14-methyl-3-oxo-hexa-decanoyl-ACP + proton + Nicotinamide adenine dinucleotide phosphate - reduced <-> 14-methyl-3-hydroxy-hexa-decanoyl-ACP + Nicotinamide adenine dinucleotide phosphate  (cytosol)
   Genes: B469_RS09920

49. 14-methyl-3-hydroxy-hexa-decanoyl-ACP hydro-lyase (3HAD14M16), EC 4.2.1.59
   14-methyl-3-hydroxy-hexa-decanoyl-ACP -> 14-methyl-trans-hexa-dec-2-enoyl-ACP + Water  (cytosol)

50. 14-methyl-trans-hexa-dec-2-enoyl-ACPNAD+ oxidoreductase (A-specific) (EAR14M16x), EC 1.3.1.9
   14-methyl-trans-hexa-dec-2-enoyl-ACP + proton + Nicotinamide adenine dinucleotide - reduced -> 14-methyl-hexa-decanoyl-ACP + Nicotinamide adenine dinucleotide  (cytosol)
   Genes: B469_RS08615

51. acyl-CoA dehydrogenase (octanoyl-CoA), reversed (ACOAD3rev), EC 1.3.8.7, 1.3.8.8
   proton + Nicotinamide adenine dinucleotide - reduced + trans-Oct-2-enoyl-CoA -> Nicotinamide adenine dinucleotide + Octanoyl-CoA (n-C8:0CoA)  (cytosol)
   Genes: B469_RS15440 or B469_RS04655

52. acyl-CoA dehydrogenase (decanoyl-CoA), reversed (ACOAD4rev), EC 1.3.8.7, 1.3.8.8
   trans-Dec-2-enoyl-CoA + proton + Nicotinamide adenine dinucleotide - reduced -> Decanoyl-CoA (n-C10:0CoA) + Nicotinamide adenine dinucleotide  (cytosol)
   Genes: B469_RS15440 or B469_RS04655

53. acyl-CoA dehydrogenase (dodecanoyl-CoA), reversed (ACOAD5rev), EC 1.3.8.7, 1.3.8.8
   trans-Dodec-2-enoyl-CoA + proton + Nicotinamide adenine dinucleotide - reduced -> Dodecanoyl-CoA (n-C12:0CoA) + Nicotinamide adenine dinucleotide  (cytosol)
   Genes: B469_RS04655 or B469_RS15440

54. acyl-CoA dehydrogenase (tetradecanoyl-CoA), reversed (ACOAD6rev), EC 1.3.8.7, 1.3.8.8
   proton + Nicotinamide adenine dinucleotide - reduced + trans-Tetradec-2-enoyl-CoA -> Nicotinamide adenine dinucleotide + Tetradecanoyl-CoA (n-C14:0CoA)  (cytosol)
   Genes: B469_RS15440 or B469_RS04655

55. acyl-CoA dehydrogenase (hexadecanoyl-CoA), irreversible (ACOAD7i), EC 1.3.8.7, 1.3.8.8
   proton + trans-Hexadec-2-enoyl-CoA + Nicotinamide adenine dinucleotide - reduced -> Nicotinamide adenine dinucleotide + Palmitoyl-CoA (n-C16:0CoA)  (cytosol)
   Genes: B469_RS15440 or B469_RS04655

56. 10-methyl-trans-undec-2-enoyl-ACPNAD+ oxidoreductase (A-specific) (EAR10M11x), EC 1.3.1.9
   10-methyl-trans-undec-2-enoyl-ACP + proton + Nicotinamide adenine dinucleotide - reduced -> 10-methyl-undecanoyl-ACP + Nicotinamide adenine dinucleotide  (cytosol)
   Genes: B469_RS08615

57. 10-methyl-undecanoyl-ACPmalonyl-[acyl-carrier-protein] C-acyltransferase (decarboxylating) (3OAS10M11), EC 2.3.1.41
   10-methyl-undecanoyl-ACP + proton + Malonyl-[acyl-carrier protein] -> 12-methyl-3-oxo-tridecanoyl-ACP + acyl carrier protein + Carbon dioxide  (cytosol)
   Genes: B469_RS08485 and B469_RS08480

58. 12-methyl-3-oxo-tridecanoyl-ACPNADP+ oxidoreductase (3OAR12M13), EC 1.1.1.100
   12-methyl-3-oxo-tridecanoyl-ACP + proton + Nicotinamide adenine dinucleotide phosphate - reduced <-> 12-methyl-3-hydroxy-tridecanoyl-ACP + Nicotinamide adenine dinucleotide phosphate  (cytosol)
   Genes: B469_RS09920

59. 12-methyl-trans-tridec-2-enoyl-ACPNAD+ oxidoreductase (A-specific) (EAR12M13x), EC 1.3.1.9
   12-methyl-trans-tridec-2-enoyl-ACP + proton + Nicotinamide adenine dinucleotide - reduced -> 12-methyl-tridecanoyl-ACP + Nicotinamide adenine dinucleotide  (cytosol)
   Genes: B469_RS08615

60. 12-methyl-tridecanoyl-ACPmalonyl-[acyl-carrier-protein] C-acyltransferase (decarboxylating) (3OAS12M13), EC 2.3.1.41
   12-methyl-tridecanoyl-ACP + proton + Malonyl-[acyl-carrier protein] -> 14-methyl-3-oxo-pentadecanoyl-ACP + acyl carrier protein + Carbon dioxide  (cytosol)
   Genes: B469_RS08485 and B469_RS08480

61. 14-methyl-3-oxo-pentadecanoyl-ACPNADP+ oxidoreductase (3OAR14M15), EC 1.1.1.100
   14-methyl-3-oxo-pentadecanoyl-ACP + proton + Nicotinamide adenine dinucleotide phosphate - reduced <-> 14-methyl-3-hydroxy-pentadecanoyl-ACP + Nicotinamide adenine dinucleotide phosphate  (cytosol)
   Genes: B469_RS09920

62. 14-methyl-trans-pentadec-2-enoyl-ACPNAD+ oxidoreductase (A-specific) (EAR14M15x), EC 1.3.1.9
   14-methyl-trans-pentadec-2-enoyl-ACP + proton + Nicotinamide adenine dinucleotide - reduced -> 14-methyl-pentadecanoyl-ACP + Nicotinamide adenine dinucleotide  (cytosol)
   Genes: B469_RS08615

63. 4-methyl-trans-pent-2-enoyl-ACPNAD+ oxidoreductase (A-specific) (EAR4M5x), EC 1.3.1.9
   4-methyl-trans-pent-2-enoyl-ACP + proton + Nicotinamide adenine dinucleotide - reduced -> 4-methyl-pentanoyl-ACP + Nicotinamide adenine dinucleotide  (cytosol)
   Genes: B469_RS08615

64. 4-methyl-pentanoyl-ACPmalonyl-[acyl-carrier-protein] C-acyltransferase (decarboxylating) (3OAS4M5), EC 2.3.1.41
   4-methyl-pentanoyl-ACP + proton + Malonyl-[acyl-carrier protein] -> 6-methyl-3-oxo-heptanoyl-ACP + acyl carrier protein + Carbon dioxide  (cytosol)
   Genes: B469_RS08480 and B469_RS08485

65. 6-methyl-3-oxo-heptanoyl-ACPNADP+ oxidoreductase (3OAR6M7), EC 1.1.1.100
   6-methyl-3-oxo-heptanoyl-ACP + proton + Nicotinamide adenine dinucleotide phosphate - reduced <-> 6-methyl-3-hydroxy-heptanoyl-ACP + Nicotinamide adenine dinucleotide phosphate  (cytosol)
   Genes: B469_RS09920

66. 6-methyl-trans-hept-2-enoyl-ACPNAD+ oxidoreductase (A-specific) (EAR6M7x), EC 1.3.1.9
   6-methyl-trans-hept-2-enoyl-ACP + proton + Nicotinamide adenine dinucleotide - reduced -> 6-methyl-heptanoyl-ACP + Nicotinamide adenine dinucleotide  (cytosol)
   Genes: B469_RS08615

67. 6-methyl-heptanoyl-ACPmalonyl-[acyl-carrier-protein] C-acyltransferase (decarboxylating) (3OAS6M7), EC 2.3.1.41
   6-methyl-heptanoyl-ACP + proton + Malonyl-[acyl-carrier protein] -> 8-methyl-3-oxo-nonanoyl-ACP + acyl carrier protein + Carbon dioxide  (cytosol)
   Genes: B469_RS08480 and B469_RS08485

68. 8-methyl-3-oxo-nonanoyl-ACPNADP+ oxidoreductase (3OAR8M9), EC 1.1.1.100
   8-methyl-3-oxo-nonanoyl-ACP + proton + Nicotinamide adenine dinucleotide phosphate - reduced <-> 8-methyl-3-hydroxy-nonanoyl-ACP + Nicotinamide adenine dinucleotide phosphate  (cytosol)
   Genes: B469_RS09920

69. 8-methyl-trans-non-2-enoyl-ACPNAD+ oxidoreductase (A-specific) (EAR8M9x), EC 1.3.1.9
   8-methyl-trans-non-2-enoyl-ACP + proton + Nicotinamide adenine dinucleotide - reduced -> 8-methyl-nonanoyl-ACP + Nicotinamide adenine dinucleotide  (cytosol)
   Genes: B469_RS08615

70. 8-methyl-nonanoyl-ACPmalonyl-[acyl-carrier-protein] C-acyltransferase (decarboxylating) (3OAS8M9), EC 2.3.1.41
   8-methyl-nonanoyl-ACP + proton + Malonyl-[acyl-carrier protein] -> 10-methyl-3-oxo-undecanoyl-ACP + acyl carrier protein + Carbon dioxide  (cytosol)
   Genes: B469_RS08485 and B469_RS08480

71. 10-methyl-3-oxo-undecanoyl-ACPNADP+ oxidoreductase (3OAR10M11), EC 1.1.1.100
   10-methyl-3-oxo-undecanoyl-ACP + proton + Nicotinamide adenine dinucleotide phosphate - reduced <-> 10-methyl-3-hydroxy-undecanoyl-ACP + Nicotinamide adenine dinucleotide phosphate  (cytosol)
   Genes: B469_RS09920

72. 2-Methylprop-2-enoyl-CoA (2-Methylbut-2-enoyl-CoA) (ECOAH9), EC 4.2.1.17
   2-methylcrotonoyl-CoA(4-) + Water <-> (2S,3S)-3-hydroxy-2-methylbutanoyl-CoA(4-)  (cytosol)
   Genes: B469_RS04935

73. 3-hydroxyacyl-CoA dehydrogenase (2-Methylacetoacetyl-CoA) (HACD9), EC 1.1.1.35
   (2S,3S)-3-hydroxy-2-methylbutanoyl-CoA(4-) + Nicotinamide adenine dinucleotide <-> 2-methylacetoacetyl-CoA(4-) + proton + Nicotinamide adenine dinucleotide - reduced  (cytosol)
   Genes: B469_RS04935 and (B469_RS04935 or B469_RS15745)

74. Fatty-Acid- Coenzyme A Ligase (Tetradecanoate) (FACOAL140i), EC 6.2.1.3
   ATP + Coenzyme A + tetradecanoate (n-C14:0) -> AMP + Diphosphate + Tetradecanoyl-CoA (n-C14:0CoA)  (cytosol)
   Genes: B469_RS06575 or B469_RS04945 or B469_RS04675

75. C160 Fatty Acid Activation (FACOAL160i), EC 6.2.1.3
   ATP + Coenzyme A + Hexadecanoate (n-C16:0) -> AMP + Palmitoyl-CoA (n-C16:0CoA) + Diphosphate  (cytosol)
   Genes: B469_RS04675 or B469_RS04945 or B469_RS06575

76. Fatty-Acid- Coenzyme A Ligase (Hexadecenoate) (FACOAL161)
   ATP + Coenzyme A + Hexadecenoate (n-C16:1) <-> AMP + Hexadecenoyl-CoA (n-C16:1CoA) + Diphosphate  (cytosol)
   Genes: B469_RS04675 or B469_RS04945 or B469_RS06575

77. C180 Fatty Acid Activation (FACOAL180i), EC 6.2.1.3
   ATP + Coenzyme A + octadecanoate (n-C18:0) -> AMP + Diphosphate + Stearoyl-CoA (n-C18:0CoA)  (cytosol)
   Genes: B469_RS04945 or B469_RS04675 or B469_RS06575

78. C181 Fatty Acid Activation (FACOAL181i), EC 6.2.1.3
   ATP + Coenzyme A + octadecenoate (n-C18:1) -> AMP + Octadecenoyl-CoA (n-C18:1CoA) + Diphosphate  (cytosol)
   Genes: B469_RS04675 or B469_RS04945 or B469_RS06575

79. fatty-acid--CoA ligase (ANTEISO15) (FACOALAI15), EC 6.2.1.3
   ATP + Coenzyme A + Fatty acid (Anteiso-C15:0) <-> fa4coa,Anteiso-C15:0 CoA Anteisopentadecanoyl-CoA + AMP + Diphosphate  (cytosol)
   Genes: B469_RS06575 or B469_RS04945 or B469_RS04675

80. fatty-acid--CoA ligase (ANTEISO17) (FACOALAI17), EC 6.2.1.3
   ATP + Coenzyme A + Fatty acid (Anteiso-C17:0) <-> fa12coa,Anteiso-C17:0 CoA Anteisoheptadecanoyl-CoA + AMP + Diphosphate  (cytosol)
   Genes: B469_RS04945 or B469_RS04675 or B469_RS06575

81. fatty-acid--CoA ligase (ISO14) (FACOALI14), EC 6.2.1.3
   ATP + Coenzyme A + Fatty acid (Iso-C14:0) <-> AMP + fa1coa,Iso-C14:0 CoA Isotetradecanoyl-CoA + Diphosphate  (cytosol)
   Genes: B469_RS06575 or B469_RS04675 or B469_RS04945

82. fatty-acid--CoA ligase (ISO15) (FACOALI15), EC 6.2.1.3
   ATP + Coenzyme A + Fatty acid (Iso-C15:0) <-> AMP + fa3coa,Iso-C15:0 CoA Isopentadecanoyl-CoA + Diphosphate  (cytosol)
   Genes: B469_RS06575 or B469_RS04945 or B469_RS04675

83. fatty-acid--CoA ligase (ISO16) (FACOALI16), EC 6.2.1.3
   ATP + Coenzyme A + Fatty acid (iso-C16:0) <-> AMP + fa6coa,Iso-C16:0 CoA Isohexadecanoyl-CoA + Diphosphate  (cytosol)
   Genes: B469_RS06575 or B469_RS04945 or B469_RS04675

84. fatty-acid--CoA ligase (ISO17) (FACOALI17), EC 6.2.1.3
   ATP + Coenzyme A + Fatty acid (Iso-C17:0) <-> AMP + fa11coa, Iso-C17:0 CoA Isoheptadecanoyl-CoA + Diphosphate  (cytosol)
   Genes: B469_RS04945 or B469_RS04675 or B469_RS06575

85. 3-hydroxyacyl-CoA dehydrogenase (acetoacetyl-CoA) (HACD1), EC 1.1.1.35
   Acetoacetyl-CoA + proton + Nicotinamide adenine dinucleotide - reduced <-> (S)-3-hydroxybutanoyl-CoA(4-) + Nicotinamide adenine dinucleotide  (cytosol)
   Genes: (B469_RS15745 or B469_RS04935) and B469_RS04935

86. 3-hydroxyacyl-CoA dehydrogenase (3-oxohexanoyl-CoA) (HACD2), EC 1.1.1.35
   3-Oxohexanoyl-CoA + proton + Nicotinamide adenine dinucleotide - reduced <-> (S)-3-Hydroxyhexanoyl-CoA + Nicotinamide adenine dinucleotide  (cytosol)
   Genes: B469_RS04935 and (B469_RS04935 or B469_RS15745)

87. 3-hydroxyacyl-CoA dehydrogenase (3-oxooctanoyl-CoA) (HACD3), EC 1.1.1.35
   3-Oxooctanoyl-CoA + proton + Nicotinamide adenine dinucleotide - reduced <-> (S)-3-Hydroxyoctanoyl-CoA + Nicotinamide adenine dinucleotide  (cytosol)
   Genes: B469_RS04935 and (B469_RS15745 or B469_RS04935)

88. 3-hydroxyacyl-CoA dehydrogenase (3-oxodecanoyl-CoA) (HACD4), EC 1.1.1.35
   3-Oxodecanoyl-CoA + proton + Nicotinamide adenine dinucleotide - reduced <-> (S)-3-Hydroxydecanoyl-CoA + Nicotinamide adenine dinucleotide  (cytosol)
   Genes: B469_RS04935 and (B469_RS04935 or B469_RS15745)

89. 3-hydroxyacyl-CoA dehydrogenase (3-oxododecanoyl-CoA) (HACD5), EC 1.1.1.35
   3-Oxododecanoyl-CoA + proton + Nicotinamide adenine dinucleotide - reduced <-> (S)-3-Hydroxydodecanoyl-CoA + Nicotinamide adenine dinucleotide  (cytosol)
   Genes: B469_RS04935 and (B469_RS04935 or B469_RS15745)

90. 3-hydroxyacyl-CoA dehydrogenase (3-oxotetradecanoyl-CoA) (HACD6), EC 1.1.1.35
   3-Oxotetradecanoyl-CoA + proton + Nicotinamide adenine dinucleotide - reduced <-> (S)-3-Hydroxytetradecanoyl-CoA + Nicotinamide adenine dinucleotide  (cytosol)
   Genes: (B469_RS15745 or B469_RS04935) and B469_RS04935

91. 3-hydroxyacyl-CoA dehydrogenase (3-oxohexadecanoyl-CoA) (HACD7), EC 1.1.1.35
   3-oxopalmitoyl-CoA(4-) + proton + Nicotinamide adenine dinucleotide - reduced <-> (S)-3-Hydroxyhexadecanoyl-CoA + Nicotinamide adenine dinucleotide  (cytosol)
   Genes: (B469_RS04935 or B469_RS15745) and B469_RS04935

92. 3-hydroxyadipyl-CoA dehydrogenase (NADH) (HADPCOADH3), EC 1.1.1.35
   (3S)-3-Hydroxyadipyl-CoA + Nicotinamide adenine dinucleotide -> proton + Nicotinamide adenine dinucleotide - reduced + 3-Oxoadipyl-CoA  (cytosol)
   Genes: (B469_RS04935 or B469_RS15745) and B469_RS04935

93. beta-ketoacyl-ACP synthase (KAS14), EC 2.3.1.41
   Acetyl-ACP + proton + Malonyl-[acyl-carrier protein] -> acyl carrier protein + Acetoacetyl-ACP + Carbon dioxide  (cytosol)
   Genes: B469_RS08485 and B469_RS08480

94. 3-oxoacyl-[acyl-carrier-protein] reductase (n-C4:0) (3OAR40), EC 1.1.1.100
   Acetoacetyl-ACP + proton + Nicotinamide adenine dinucleotide phosphate - reduced <-> (3R)-3-Hydroxyacyl-[acyl-carrier protein] + Nicotinamide adenine dinucleotide phosphate  (cytosol)
   Genes: B469_RS09920

95. 3-hydroxyacyl-[acyl-carrier-protein] dehydratase (n-C4:0) (3HAD40), EC 4.2.1.59
   (3R)-3-Hydroxyacyl-[acyl-carrier protein] -> But-2-enoyl-[acyl-carrier protein] + Water  (cytosol)

96. enoyl-[acyl-carrier-protein] reductase (NADH) (n-C4:0) (EAR40x), EC 1.3.1.9
   But-2-enoyl-[acyl-carrier protein] + proton + Nicotinamide adenine dinucleotide - reduced -> Butyryl-ACP (n-C4:0ACP) + Nicotinamide adenine dinucleotide  (cytosol)
   Genes: B469_RS08615

97. 3-oxoacyl-[acyl-carrier-protein] synthase (n-C6:0) (3OAS60), EC 2.3.1.41
   Butyryl-ACP (n-C4:0ACP) + proton + Malonyl-[acyl-carrier protein] -> 3-Oxohexanoyl-[acyl-carrier protein] + acyl carrier protein + Carbon dioxide  (cytosol)
   Genes: B469_RS08480 and B469_RS08485

98. 3-oxoacyl-[acyl-carrier-protein] reductase (n-C6:0) (3OAR60), EC 1.1.1.100
   3-Oxohexanoyl-[acyl-carrier protein] + proton + Nicotinamide adenine dinucleotide phosphate - reduced <-> (R)-3-Hydroxyhexanoyl-[acyl-carrier protein] + Nicotinamide adenine dinucleotide phosphate  (cytosol)
   Genes: B469_RS09920

99. 3-hydroxyacyl-[acyl-carrier-protein] dehydratase (n-C6:0) (3HAD60), EC 4.2.1.59
   (R)-3-Hydroxyhexanoyl-[acyl-carrier protein] -> Water + trans-Hex-2-enoyl-[acyl-carrier protein]  (cytosol)

100. enoyl-[acyl-carrier-protein] reductase (NADH) (n-C6:0) (EAR60x), EC 1.3.1.9
   proton + Nicotinamide adenine dinucleotide - reduced + trans-Hex-2-enoyl-[acyl-carrier protein] -> Hexanoyl-ACP (n-C6:0ACP) + Nicotinamide adenine dinucleotide  (cytosol)
   Genes: B469_RS08615

101. 3-oxoacyl-[acyl-carrier-protein] synthase (n-C8:0) (3OAS80), EC 2.3.1.41
   proton + Hexanoyl-ACP (n-C6:0ACP) + Malonyl-[acyl-carrier protein] -> 3-Oxooctanoyl-[acyl-carrier protein] + acyl carrier protein + Carbon dioxide  (cytosol)
   Genes: B469_RS08480 and B469_RS08485

102. 3-oxoacyl-[acyl-carrier-protein] reductase (n-C8:0) (3OAR80), EC 1.1.1.100
   3-Oxooctanoyl-[acyl-carrier protein] + proton + Nicotinamide adenine dinucleotide phosphate - reduced <-> (R)-3-Hydroxyoctanoyl-[acyl-carrier protein] + Nicotinamide adenine dinucleotide phosphate  (cytosol)
   Genes: B469_RS09920

103. 3-hydroxyacyl-[acyl-carrier-protein] dehydratase (n-C8:0) (3HAD80), EC 4.2.1.59
   (R)-3-Hydroxyoctanoyl-[acyl-carrier protein] -> Water + trans-Oct-2-enoyl-[acyl-carrier protein]  (cytosol)

104. enoyl-[acyl-carrier-protein] reductase (NADH) (n-C8:0) (EAR80x), EC 1.3.1.9
   proton + Nicotinamide adenine dinucleotide - reduced + trans-Oct-2-enoyl-[acyl-carrier protein] -> Nicotinamide adenine dinucleotide + Octanoyl-ACP (n-C8:0ACP)  (cytosol)
   Genes: B469_RS08615

105. 3-oxoacyl-[acyl-carrier-protein] synthase (n-C10:0) (3OAS100), EC 2.3.1.41
   proton + Malonyl-[acyl-carrier protein] + Octanoyl-ACP (n-C8:0ACP) -> 3-Oxodecanoyl-[acyl-carrier protein] + acyl carrier protein + Carbon dioxide  (cytosol)
   Genes: B469_RS08480 and B469_RS08485

106. 3-oxoacyl-[acyl-carrier-protein] reductase (n-C10:0) (3OAR100), EC 1.1.1.100
   3-Oxodecanoyl-[acyl-carrier protein] + proton + Nicotinamide adenine dinucleotide phosphate - reduced <-> (R)-3-Hydroxydecanoyl-[acyl-carrier protein] + Nicotinamide adenine dinucleotide phosphate  (cytosol)
   Genes: B469_RS09920

107. 3-hydroxyacyl-[acyl-carrier-protein] dehydratase (n-C10:0) (3HAD100), EC 4.2.1.59
   (R)-3-Hydroxydecanoyl-[acyl-carrier protein] -> Water + trans-Dec-2-enoyl-[acyl-carrier protein]  (cytosol)

108. enoyl-[acyl-carrier-protein] reductase (NADH) (n-C10:0) (EAR100x), EC 1.3.1.9
   proton + Nicotinamide adenine dinucleotide - reduced + trans-Dec-2-enoyl-[acyl-carrier protein] -> Decanoyl-ACP (n-C10:0ACP) + Nicotinamide adenine dinucleotide  (cytosol)
   Genes: B469_RS08615

109. 3-oxoacyl-[acyl-carrier-protein] synthase (n-C12:0) (3OAS120), EC 2.3.1.41
   Decanoyl-ACP (n-C10:0ACP) + proton + Malonyl-[acyl-carrier protein] -> 3-Oxododecanoyl-[acyl-carrier protein] + acyl carrier protein + Carbon dioxide  (cytosol)
   Genes: B469_RS08480 and B469_RS08485

110. 3-oxoacyl-[acyl-carrier-protein] reductase (n-C12:0) (3OAR120), EC 1.1.1.100
   3-Oxododecanoyl-[acyl-carrier protein] + proton + Nicotinamide adenine dinucleotide phosphate - reduced <-> (R)-3-Hydroxydodecanoyl-[acyl-carrier protein] + Nicotinamide adenine dinucleotide phosphate  (cytosol)
   Genes: B469_RS09920

111. 3-hydroxyacyl-[acyl-carrier-protein] dehydratase (n-C12:0) (3HAD120), EC 4.2.1.59
   (R)-3-Hydroxydodecanoyl-[acyl-carrier protein] -> Water + trans-Dodec-2-enoyl-[acyl-carrier protein]  (cytosol)

112. enoyl-[acyl-carrier-protein] reductase (NADH) (n-C12:0) (EAR120x), EC 1.3.1.9
   proton + Nicotinamide adenine dinucleotide - reduced + trans-Dodec-2-enoyl-[acyl-carrier protein] -> Dodecanoyl-ACP (n-C12:0ACP) + Nicotinamide adenine dinucleotide  (cytosol)
   Genes: B469_RS08615

113. 3-oxoacyl-[acyl-carrier-protein] synthase (n-C14:0) (3OAS140), EC 2.3.1.41
   Dodecanoyl-ACP (n-C12:0ACP) + proton + Malonyl-[acyl-carrier protein] -> 3-Oxotetradecanoyl-[acyl-carrier protein] + acyl carrier protein + Carbon dioxide  (cytosol)
   Genes: B469_RS08480 and B469_RS08485

114. 3-oxoacyl-[acyl-carrier-protein] reductase (n-C14:0) (3OAR140), EC 1.1.1.100
   3-Oxotetradecanoyl-[acyl-carrier protein] + proton + Nicotinamide adenine dinucleotide phosphate - reduced <-> (R)-3-Hydroxytetradecanoyl-[acyl-carrier protein] + Nicotinamide adenine dinucleotide phosphate  (cytosol)
   Genes: B469_RS09920

115. 3-hydroxyacyl-[acyl-carrier-protein] dehydratase (n-C14:0) (3HAD140), EC 4.2.1.59
   (R)-3-Hydroxytetradecanoyl-[acyl-carrier protein] -> Water + trans-Tetradec-2-enoyl-[acyl-carrier protein]  (cytosol)

116. enoyl-[acyl-carrier-protein] reductase (NADH) (n-C14:0) (EAR140x), EC 1.3.1.9
   proton + Nicotinamide adenine dinucleotide - reduced + trans-Tetradec-2-enoyl-[acyl-carrier protein] -> Myristoyl-ACP (n-C14:0ACP) + Nicotinamide adenine dinucleotide  (cytosol)
   Genes: B469_RS08615

117. 3-oxoacyl-[acyl-carrier-protein] synthase (n-C16:0) (3OAS160), EC 2.3.1.41
   proton + Malonyl-[acyl-carrier protein] + Myristoyl-ACP (n-C14:0ACP) -> 3-Oxohexadecanoyl-[acyl-carrier protein] + acyl carrier protein + Carbon dioxide  (cytosol)
   Genes: B469_RS08485 and B469_RS08480

118. 3-oxoacyl-[acyl-carrier-protein] reductase (n-C16:0) (3OAR160), EC 1.1.1.100
   3-Oxohexadecanoyl-[acyl-carrier protein] + proton + Nicotinamide adenine dinucleotide phosphate - reduced <-> R-3-hydroxypalmitoyl-[acyl-carrier protein] + Nicotinamide adenine dinucleotide phosphate  (cytosol)
   Genes: B469_RS09920

119. 3-hydroxyacyl-[acyl-carrier-protein] dehydratase (n-C16:0) (3HAD160), EC 4.2.1.59
   R-3-hydroxypalmitoyl-[acyl-carrier protein] -> Water + trans-Hexadec-2-enoyl-[acyl-carrier protein]  (cytosol)

120. enoyl-[acyl-carrier-protein] reductase (NADH) (n-C16:0) (EAR160x), EC 1.3.1.9
   proton + Nicotinamide adenine dinucleotide - reduced + trans-Hexadec-2-enoyl-[acyl-carrier protein] -> Nicotinamide adenine dinucleotide + Palmitoyl-ACP (n-C16:0ACP)  (cytosol)
   Genes: B469_RS08615

121. 3-oxoacyl-[acyl-carrier-protein] synthase (n-C18:0) (3OAS180), EC 2.3.1.41
   proton + Malonyl-[acyl-carrier protein] + Palmitoyl-ACP (n-C16:0ACP) -> 3-Oxooctadecanoyl-[acyl-carrier protein] + acyl carrier protein + Carbon dioxide  (cytosol)
   Genes: B469_RS08485 and B469_RS08480

122. 3-oxoacyl-[acyl-carrier-protein] reductase (n-C18:0) (3OAR180), EC 1.1.1.100
   3-Oxooctadecanoyl-[acyl-carrier protein] + proton + Nicotinamide adenine dinucleotide phosphate - reduced <-> (R)-3-Hydroxyoctadecanoyl-[acyl-carrier protein] + Nicotinamide adenine dinucleotide phosphate  (cytosol)
   Genes: B469_RS09920

123. 3-hydroxyacyl-[acyl-carrier-protein] dehydratase (n-C18:0) (3HAD180), EC 4.2.1.59
   (R)-3-Hydroxyoctadecanoyl-[acyl-carrier protein] -> Water + trans-octadec-2-enoyl-[acyl-carrier protein]  (cytosol)

124. enoyl-[acyl-carrier-protein] reductase (NADH) (n-C18:0) (EAR180x), EC 1.3.1.9
   proton + Nicotinamide adenine dinucleotide - reduced + trans-octadec-2-enoyl-[acyl-carrier protein] -> Nicotinamide adenine dinucleotide + Octadecanoyl-ACP (n-C18:0ACP)  (cytosol)
   Genes: B469_RS08615